A KEGG organism pathway
Organism: Sphingomonas sp. M1-B02 (Prokaryotes > Bacteria > Alphaproteobacteria > Sphingomonas)
The steps and any description are KEGG's general ones. This genome's genes are matched to them by orthology.
Only part of this genome's gene assignments is listed here.

Reaction sequence 1 (genes listed for only part of it):
1) Acetyl-CoA + Oxaloacetate <=> Citrate. Citrate + CoA <=> Acetyl-CoA + H2O + Oxaloacetate (R00351, EC 2.3.3.1). Catalysed by citrate synthase: OKW87_04620.
2) Citrate <=> cis-Aconitate. Citrate <=> cis-Aconitate + H2O (R01325, EC 4.2.1.3). Catalysed by aconitate hydratase A / 2-methylisocitrate dehydratase: acnA (OKW87_15180).
3) cis-Aconitate <=> Isocitrate. Isocitrate <=> cis-Aconitate + H2O (R01900, EC 4.2.1.3). Catalysed by aconitate hydratase A / 2-methylisocitrate dehydratase: acnA.
4) Isocitrate => Glyoxylate. Isocitrate <=> Succinate + Glyoxylate (R00479, EC 4.1.3.1). Catalysed by isocitrate/methylisocitrate lyase: aceA (OKW87_15130).
5) Acetyl-CoA + Glyoxylate => (S)-Malate. Reaction R00472 or R00473 then R10612.
6) (S)-Malate <=> Oxaloacetate. (S)-Malate + NAD+ <=> Oxaloacetate + NADH + H+ (R00342, EC 1.1.1.37). Catalysed by malate dehydrogenase: mdh (OKW87_14385).

Reaction sequence 2:
1) Propanoyl-CoA => (S)-Methylmalonyl-CoA. ATP + Propanoyl-CoA + HCO3- <=> ADP + Orthophosphate + (S)-Methylmalonyl-CoA (R01859, EC 6.4.1.3). Catalysed by propionyl-CoA carboxylase beta subunit: OKW87_04175.
2) (S)-Methylmalonyl-CoA => (R)-Methylmalonyl-CoA. (R)-Methylmalonyl-CoA <=> (S)-Methylmalonyl-CoA (R02765, EC 5.1.99.1). Catalysed by methylmalonyl-CoA/ethylmalonyl-CoA epimerase: mce (OKW87_04165).
3) (R)-Methylmalonyl-CoA <=> Succinyl-CoA (R00833, EC 5.4.99.2). Catalysed by methylmalonyl-CoA mutase: scpA (OKW87_04155).

Further reactions:
  Acetyl-CoA => Acetoacetyl-CoA. 2 Acetyl-CoA <=> CoA + Acetoacetyl-CoA (R00238, EC 2.3.1.9). Catalysed by acetyl-CoA C-acetyltransferase: OKW87_04445, OKW87_05560.
  Acetoacetyl-CoA => (R)-3-Hydroxybutanoyl-CoA. (R)-3-Hydroxybutanoyl-CoA + NADP+ <=> Acetoacetyl-CoA + NADPH + H+ (R01977, EC 1.1.1.36). Catalysed by acetoacetyl-CoA reductase: phbB (OKW87_14615).
  (2S)-Ethylmalonyl-CoA <=> (2R)-Ethylmalonyl-CoA (R09979, EC 5.1.99.1). Catalysed by methylmalonyl-CoA/ethylmalonyl-CoA epimerase: mce.
  2-Phosphoglycolate => Glycolate. 2-Phosphoglycolate + H2O <=> Glycolate + Orthophosphate (R01334, EC 3.1.3.18). Catalysed by phosphoglycolate phosphatase: OKW87_07230.
  Glycine => Ammonia. Glycine + Tetrahydrofolate + NAD+ <=> 5,10-Methylenetetrahydrofolate + Ammonia + CO2 + NADH + H+ (R01221, EC 1.4.1.27). Catalysed by glycine cleavage system P protein (glycine dehydrogenase) subunit 1: gcvPA (OKW87_16430); dihydrolipoyl dehydrogenase: lpdA (OKW87_07040), lpdA (OKW87_14350); glycine cleavage system T protein (aminomethyltransferase): gcvT (OKW87_16420); glycine cleavage system H protein: gcvH (OKW87_16425).
  L-Glutamate => L-Glutamine. ATP + L-Glutamate + Ammonia <=> ADP + Orthophosphate + L-Glutamine (R00253, EC 6.3.1.2). Catalysed by glutamine synthetase: glnA (OKW87_16635).
  Acetate => Acetyl-CoA. ATP + Acetate + CoA <=> AMP + Diphosphate + Acetyl-CoA (R00235, EC 6.2.1.1). Catalysed by acetyl-CoA synthetase: acs (OKW87_14510).
  4-Hydroxy-2-oxoglutarate <=> Pyruvate + Glyoxylate (R00470, EC 4.1.3.42). Catalysed by 2-dehydro-3-deoxyphosphogluconate aldolase / (4S)-4-hydroxy-2-oxoglutarate aldolase: eda (OKW87_05270).
  N-Formylderivatives => Formate. 10-Formyltetrahydrofolate + H2O <=> Formate + Tetrahydrofolate (R00944, EC 3.5.1.10). Catalysed by formyltetrahydrofolate deformylase: purU (OKW87_11190).

The pathway described above: Glyoxylate and dicarboxylate metabolism - Sphingomonas sp. M1-B02
KEGG pathway spmb00630
Class: Metabolism > Carbohydrate metabolism

Modules complete in this genome:
  Glyoxylate cycle (M00012)
